Path2Models BMID000000142235: Glycosaminoglycan degradation
Organism: Escherichia coli (strain B / BL21-DE3)
1 reaction and 1 gene.
The model assigns no subsystems; reactions are grouped by the KEGG pathway of their KEGG reaction, so a group may be only a fragment of its pathway. Arrows are two-way because the pipeline did not curate directions.

reaction | equation | compartment | EC | gene rule | PMID
MNXR17580_i | H2O + MNXM9339 <=> D-glucopyranuronate + MNXM9322 | intracellular | 3.2.1.31 | B21_01576 | -